Path2Models BMID000000142831: Folate biosynthesis
Organism: Providencia stuartii (strain MRSN 2154)
27 reactions and 18 genes.
The model assigns no subsystems; reactions are grouped by the KEGG pathway of their KEGG reaction, so a group may be only a fragment of its pathway. Arrows are two-way because the pipeline did not curate directions.

1. dihydrofolate:NAD+ oxidoreductase (MNXR14999_i), EC 1.5.1.3
   H(+) + NADH(2-) + folate <=> dihydrofolate(2-) + NAD(+)  (intracellular)
   Genes: S70_14770
   KEGG R02235

2. 5,6,7,8-tetrahydrofolate:NAD+ oxidoreductase (MNXR14705_i), EC 1.5.1.3
   H(+) + NADH(2-) + dihydrofolate(2-) <=> (6S)-5,6,7,8-tetrahydrofolate + NAD(+)  (intracellular)
   Genes: S70_14770
   KEGG R00936

3. 5,6,7,8-tetrahydrofolate:NAD+ oxidoreductase (MNXR14706_i), EC 1.5.1.3
   2 H(+) + 2 NADH(2-) + folate <=> (6S)-5,6,7,8-tetrahydrofolate + 2 NAD(+)  (intracellular)
   Genes: S70_14770
   KEGG R00937

4. 5,6,7,8-tetrahydrofolate:NADP+ oxidoreductase (MNXR1561_i), EC 1.5.1.3
   H(+) + dihydrofolate(2-) + NADPH <=> NADP(+) + (6S)-5,6,7,8-tetrahydrofolate  (intracellular)
   Genes: S70_14770
   KEGG R00939

5. dihydrofolate:NADP+ oxidoreductase (MNXR2269_i), EC 1.5.1.3
   H(+) + NADPH + folate <=> dihydrofolate(2-) + NADP(+)  (intracellular)
   Genes: S70_14770
   KEGG R02236

6. 7,8-dihydropteroate:L-glutamate ligase (ADP-forming) (MNXR32670_i), EC 6.3.2.12, 6.3.2.17
   H(+) + dihydrofolate(2-) + ADP + phosphate <=> ATP + L-glutamate + 7,8-dihydropteroate  (intracellular)
   Genes: S70_02520
   KEGG R02237

7. 2-amino-4-hydroxy-6-hydroxymethyl-7,8-dihydropteridine-diphosphate:4-aminobenzoate 2-amino-4-hydroxydihydropteridine-6-methenyltransferase (MNXR55231_i), EC 2.5.1.15
   2-Amino-4-hydroxy-6-hydroxymethyl-7,8-dihydropteridine diphosphate + 4-aminobenzoate <=> diphosphate(3-) + 7,8-dihydropteroate  (intracellular)
   Genes: S70_12145
   KEGG R03067

8. 2-amino-4-hydroxy-6-hydroxymethyl-7,8-dihydropteridine:4-aminobenzoate 2-amino-4-hydroxydihydropteridine-6-methenyltransferase (MNXR1587_i), EC 2.5.1.15
   H2O + 7,8-dihydropteroate <=> 4-aminobenzoate + 2-amino-6-(hydroxymethyl)-7,8-dihydropteridin-4-ol  (intracellular)
   Genes: S70_12145
   KEGG R03066

9. ATP:2-amino-4-hydroxy-6-hydroxymethyl-7,8-dihydropteridine 6'-pyrophosphotransferase (MNXR55638_i), EC 2.7.6.3
   H(+) + 2-Amino-4-hydroxy-6-hydroxymethyl-7,8-dihydropteridine diphosphate + AMP <=> ATP + 2-amino-6-(hydroxymethyl)-7,8-dihydropteridin-4-ol  (intracellular)
   Genes: S70_05105
   KEGG R03503

10. 2-amino-4-hydroxy-6-(D-erythro-1,2,3-trihydroxypropyl)-7,8-dihydropteridine glycolaldehyde-lyase (MNXR1567_i), EC 4.1.2.25
   7,8-dihydroneopterin <=> glycolaldehyde + 2-amino-6-(hydroxymethyl)-7,8-dihydropteridin-4-ol  (intracellular)
   Genes: S70_14545
   KEGG R03504

11. 4-amino-4-deoxychorismate pyruvate-lyase (MNXR467_i), EC 4.1.3.38
   H(+) + pyruvate + 4-aminobenzoate <=> 4-amino-4-deoxychorismate(1-)  (intracellular)
   Genes: S70_01645
   KEGG R05553

12. chorismate:L-glutamine aminotransferase (MNXR30623_i), EC 2.6.1.85
   chorismate(2-) + L-glutamine zwitterion <=> 4-amino-4-deoxychorismate(1-) + L-glutamate  (intracellular)
   Genes: S70_00890 or S70_08785
   KEGG R01716

13. Tetrahydrofolyl-[Glu](n):L-glutamate gamma-ligase (ADP-forming) (MNXR36005_i), EC 6.3.2.17
   Tetrahydrofolyl-[Glu](n) + ATP + L-glutamate <=> Tetrahydrofolyl-[Glu](n) + ADP + phosphate  (intracellular)
   Genes: S70_02520
   KEGG R04241

14. Tetrahydrofolate:L-glutamate gamma-ligase (ADP-forming) (MNXR55940_i), EC 6.3.2.17
   ATP + (6S)-5,6,7,8-tetrahydrofolate + L-glutamate <=> a tetrahydrofolate-glutamate + ADP + phosphate  (intracellular)
   Genes: S70_02520
   KEGG R00942

15. GTP 8,9-lyase (cyclic pyranopterin monophosphate-forming) (MNXR61132_i), EC 4.1.99.18
   H2O + GTP <=> diphosphate(3-) + cyclic pyranopterin monophosphate hydrate  (intracellular)
   Genes: S70_15955 or S70_15960
   KEGG R09394

16. R09395 (MNXR61133_i)
   cyclic pyranopterin monophosphate hydrate + 2 a sulfur acceptor <=> Molybdopterin  (intracellular)
   Genes: S70_15965 or S70_15970
   KEGG R09395

17. 5,6,7,8-tetrahydrofolate:NADP+ oxidoreductase (MNXR14707_i), EC 1.5.1.3
   2 H(+) + 2 NADPH + folate <=> 2 NADP(+) + (6S)-5,6,7,8-tetrahydrofolate  (intracellular)
   Genes: S70_14770
   KEGG R00940

18. 7-aminomethyl-7-carbaguanine:NADP+ oxidoreductase (MNXR8748_i), EC 1.7.1.13
   3 H(+) + 7-cyano-7-deazaguanine + 2 NADPH <=> 7-ammoniomethyl-7-deazaguanine + 2 NADP(+)  (intracellular)
   Genes: S70_14965
   KEGG R07605

19. GTP 8,9-hydrolase (MNXR59148_i), EC 3.5.4.16
   H(+) + H2O + GTP <=> Formamidopyrimidine nucleoside triphosphate  (intracellular)
   Genes: S70_16140
   KEGG R00428

20. formamidopyrimidine nucleoside triphosphate amidohydrolase (MNXR59764_i), EC 3.5.4.16
   H2O + Formamidopyrimidine nucleoside triphosphate <=> 2 H(+) + formate + triaminopyrimidine triphosphate  (intracellular)
   Genes: S70_16140
   KEGG R05046

21. 2,5-Diaminopyrimidine nucleoside triphosphate mutase (MNXR59765_i), EC 3.5.4.16
   H(+) + triaminopyrimidine triphosphate <=> 2,5-Diamino-6-(5'-triphosphoryl-3',4'-trihydroxy-2'-oxopentyl)- amino-4-oxopyrimidine  (intracellular)
   Genes: S70_16140
   KEGG R05048

22. 2-Amino-4-hydroxy-6-(erythro-1,2,3-trihydroxypropyl) dihydropteridine triphosphate hydrolase (MNXR59688_i), EC 3.5.4.16
   H(+) + H2O + 7,8-dihydroneopterin 3'-triphosphate(4-) <=> 2,5-Diamino-6-(5'-triphosphoryl-3',4'-trihydroxy-2'-oxopentyl)- amino-4-oxopyrimidine  (intracellular)
   Genes: S70_16140
   KEGG R04639

23. 7-carboxy-7-carbaguanine:ammonia ligase (ADP-forming) (MNXR19155_i), EC 6.3.4.20
   H(+) + H2O + 7-cyano-7-deazaguanine + ADP + phosphate <=> NH4(+) + ATP + 7-carboxy-7-deazaguanine  (intracellular)
   Genes: S70_06740
   KEGG R09978

24. 6-carboxy-5,6,7,8-tetrahydropterin ammonia-lyase (MNXR61298_i), EC 4.3.99.3
   H(+) + 6-carboxy-5,6,7,8-tetrahydropterin <=> NH4(+) + 7-carboxy-7-deazaguanine  (intracellular)
   Genes: S70_05710
   KEGG R10002

25. 2-Amino-4-hydroxy-6-(erythro-1,2,3-trihydroxypropyl) dihydropteridine triphosphate phosphohydrolase (alkaline optimum) (MNXR603_i), EC 3.1.3.1
   3 H2O + 7,8-dihydroneopterin 3'-triphosphate(4-) <=> 2 H(+) + 3 phosphate + 7,8-dihydroneopterin  (intracellular)
   Genes: S70_07520
   KEGG R04620

26. 2-amino-4-hydroxy-6-(erythro-1,2,3-trihydroxypropyl) dihydropteridine triphosphate lyase (MNXR4511_i), EC 4.2.3.12
   H(+) + triphosphate(4-) + 6-pyruvoyl-5,6,7,8-tetrahydropterin <=> H(+) + 7,8-dihydroneopterin 3'-triphosphate(4-)  (intracellular)
   Genes: S70_05705
   KEGG R04286

27. 7,8-dihydroneopterin 3'-triphosphate acetaldehyde-lyase (6-carboxy-5,6,7,8-tetrahydropterin and triphosphate-forming) (MNXR19140_i), EC 4.1.2.50
   H(+) + H2O + 7,8-dihydroneopterin 3'-triphosphate(4-) <=> 2 H(+) + 6-carboxy-5,6,7,8-tetrahydropterin + triphosphate(4-) + acetaldehyde  (intracellular)
   Genes: S70_05705
   KEGG R09959

Genes: S70_14770, S70_00890, S70_08785, S70_01645, S70_02520, S70_12145, S70_05105, S70_14545, S70_16140, S70_07520, S70_05705, S70_15955, S70_15960, S70_15965, S70_15970, S70_05710, S70_06740, S70_14965